Biosynthesis of amino acids - Chlamydia trachomatis RC-L2/55
KEGG pathway ctrc01230
Organism: Chlamydia trachomatis RC-L2/55 (Prokaryotes > Bacteria > Chlamydiota > Chlamydia)
The steps and any description are KEGG's general ones. This genome's genes are matched to them by orthology.
Only part of this genome's gene assignments is listed here.
Class: Pathway map

This map presents a modular architecture of the biosynthesis pathways of twenty amino acids, which may be viewed as consisting of the core part and its extensions. The core part is the KEGG module for conversion of three-carbon compounds from glyceraldehyde-3P to pyruvate, together with the pathways around serine and glycine. This KEGG module is the most conserved one in the KEGG MODULE database and is found in almost all the completely sequenced genomes. The extensions are the pathways containing the reaction modules RM001, RM033, RM032, and RM002 for biosynthesis of branched-chain amino acids (left) and basic amino acids (bottom), and the pathways for biosynthesis of histidine and aromatic amino acids (top right). It is interesting to note that the so-called essential amino acids that cannot be synthesized in human and other organisms generally appear in these extensions. Furthermore, the bottom extension of basic amino acids appears to be most divergent containing multiple pathways for lysine biosynthesis and multiple gene sets for arginine biosynthesis.

## Shikimate pathway, phosphoenolpyruvate + erythrose-4P => chorismate (module M00022, complete in this genome)
(1) Phosphoenolpyruvate + D-Erythrose 4-phosphate => 2-Dehydro-3-deoxy-D-arabino-heptonate 7-phosphate. Phosphoenolpyruvate + D-Erythrose 4-phosphate + H2O <=> 2-Dehydro-3-deoxy-D-arabino-heptonate 7-phosphate + Orthophosphate (R01826, EC 2.5.1.54). Catalysed by 3-deoxy-7-phosphoheptulonate synthase: CTRC55_01995.
(2) 2-Dehydro-3-deoxy-D-arabino-heptonate 7-phosphate => 3-Dehydroquinate. 2-Dehydro-3-deoxy-D-arabino-heptonate 7-phosphate <=> 3-Dehydroquinate + Orthophosphate (R03083, EC 4.2.3.4). Catalysed by 3-dehydroquinate synthase: aroB (CTRC55_01930).
(3) 3-Dehydroquinate => 3-Dehydroshikimate. 3-Dehydroquinate <=> 3-Dehydroshikimate + H2O (R03084, EC 4.2.1.10). Catalysed by 3-dehydroquinate dehydratase / shikimate dehydrogenase: aroDE (CTRC55_01935).
(4) 3-Dehydroshikimate => Shikimate. Shikimate + NADP+ <=> 3-Dehydroshikimate + NADPH + H+ (R02413, EC 1.1.1.25). Catalysed by 3-dehydroquinate dehydratase / shikimate dehydrogenase: aroDE.
(5) Shikimate => Shikimate 3-phosphate. ATP + Shikimate <=> ADP + Shikimate 3-phosphate (R02412, EC 2.7.1.71). Catalysed by shikimate kinase: CTRC55_01920.
(6) Shikimate 3-phosphate => 5-O-(1-Carboxyvinyl)-3-phosphoshikimate. Phosphoenolpyruvate + Shikimate 3-phosphate <=> Orthophosphate + 5-O-(1-Carboxyvinyl)-3-phosphoshikimate (R03460, EC 2.5.1.19). Catalysed by 3-phosphoshikimate 1-carboxyvinyltransferase: CTRC55_01915.
(7) 5-O-(1-Carboxyvinyl)-3-phosphoshikimate => Chorismate. 5-O-(1-Carboxyvinyl)-3-phosphoshikimate <=> Chorismate + Orthophosphate (R01714, EC 4.2.3.5). Catalysed by chorismate synthase: CTRC55_01925.

## Glycolysis, core module involving three-carbon compounds (module M00002, complete in this genome)
(1) Glycerone phosphate <=> D-Glyceraldehyde 3-phosphate. D-Glyceraldehyde 3-phosphate <=> Glycerone phosphate (R01015, EC 5.3.1.1). Catalysed by triosephosphate isomerase (TIM): tpiA (CTRC55_01700).
(2) D-Glyceraldehyde 3-phosphate <=> 3-Phospho-D-glyceroyl phosphate. D-Glyceraldehyde 3-phosphate + Orthophosphate + NAD+ <=> 3-Phospho-D-glyceroyl phosphate + NADH + H+ (R01061, EC 1.2.1.12). Catalysed by glyceraldehyde 3-phosphate dehydrogenase (phosphorylating): CTRC55_02670.
(3) 3-Phospho-D-glyceroyl phosphate <=> 3-Phospho-D-glycerate. ATP + 3-Phospho-D-glycerate <=> ADP + 3-Phospho-D-glyceroyl phosphate (R01512, EC 2.7.2.3). Catalysed by phosphoglycerate kinase: pgk (CTRC55_03670).
(4) 3-Phospho-D-glycerate <=> 2-Phospho-D-glycerate. 2-Phospho-D-glycerate <=> 3-Phospho-D-glycerate (R01518, EC 5.4.2.11). Catalysed by 2,3-bisphosphoglycerate-dependent phosphoglycerate mutase: CTRC55_03825.
(5) 2-Phospho-D-glycerate <=> Phosphoenolpyruvate. 2-Phospho-D-glycerate <=> Phosphoenolpyruvate + H2O (R00658, EC 4.2.1.11). Catalysed by enolase 1/2/3: eno (CTRC55_03085).
(6) Phosphoenolpyruvate => Pyruvate. ATP + Pyruvate <=> ADP + Phosphoenolpyruvate (R00200, EC 2.7.1.40). Catalysed by pyruvate kinase: CTRC55_01725.

## Pentose phosphate pathway, non-oxidative phase, fructose-6P => ribose-5P (module M00007, complete in this genome)
(1) D-Fructose 6-phosphate + D-Glyceraldehyde 3-phosphate <=> D-Erythrose 4-phosphate + D-Xylulose 5-phosphate (R01067, EC 2.2.1.1). Catalysed by transketolase: CTRC55_03980.
(2) D-Erythrose 4-phosphate + D-Fructose 6-phosphate <=> Sedoheptulose 7-phosphate + D-Glyceraldehyde 3-phosphate. Sedoheptulose 7-phosphate + D-Glyceraldehyde 3-phosphate <=> D-Erythrose 4-phosphate + D-Fructose 6-phosphate (R08575, EC 2.2.1.2). Catalysed by transaldolase: CTRC55_01615.
(3) Sedoheptulose 7-phosphate + D-Glyceraldehyde 3-phosphate <=> D-Ribose 5-phosphate + D-Xylulose 5-phosphate (R01641, EC 2.2.1.1). Catalysed by transketolase: CTRC55_03980.
(4) D-Xylulose 5-phosphate <=> D-Ribulose 5-phosphate. D-Ribulose 5-phosphate <=> D-Xylulose 5-phosphate (R01529, EC 5.1.3.1). Catalysed by ribulose-phosphate 3-epimerase: CTRC55_00635.
(5) D-Ribulose 5-phosphate <=> D-Ribose 5-phosphate. D-Ribose 5-phosphate <=> D-Ribulose 5-phosphate (R01056, EC 5.3.1.6). Catalysed by ribose 5-phosphate isomerase A: CTRC55_01100.

## Lysine biosynthesis, DAP aminotransferase pathway, aspartate => lysine (module M00527, partly present)
(1) L-Aspartate => 4-Phospho-L-aspartate. ATP + L-Aspartate <=> ADP + 4-Phospho-L-aspartate (R00480, EC 2.7.2.4). Catalysed by aspartate kinase: CTRC55_01895.
(2) 4-Phospho-L-aspartate => L-Aspartate 4-semialdehyde. L-Aspartate 4-semialdehyde + Orthophosphate + NADP+ <=> 4-Phospho-L-aspartate + NADPH + H+ (R02291, EC 1.2.1.11). Catalysed by aspartate-semialdehyde dehydrogenase: CTRC55_01900.
(3) L-Aspartate 4-semialdehyde => (2S,4S)-4-Hydroxy-2,3,4,5-tetrahydrodipicolinate. L-Aspartate 4-semialdehyde + Pyruvate <=> (2S,4S)-4-Hydroxy-2,3,4,5-tetrahydrodipicolinate + H2O (R10147, EC 4.3.3.7). Catalysed by 4-hydroxy-tetrahydrodipicolinate synthase: CTRC55_01890.
(4) (2S,4S)-4-Hydroxy-2,3,4,5-tetrahydrodipicolinate => 2,3,4,5-Tetrahydrodipicolinate. 2,3,4,5-Tetrahydrodipicolinate + NAD+ + H2O <=> (2S,4S)-4-Hydroxy-2,3,4,5-tetrahydrodipicolinate + NADH + H+ (R04198, EC 1.17.1.8). Catalysed by 4-hydroxy-tetrahydrodipicolinate reductase: CTRC55_01905. Alternatively: 2,3,4,5-Tetrahydrodipicolinate + NADP+ + H2O <=> (2S,4S)-4-Hydroxy-2,3,4,5-tetrahydrodipicolinate + NADPH + H+ (R04199, EC 1.17.1.8). Catalysed by 4-hydroxy-tetrahydrodipicolinate reductase: CTRC55_01905.
(5) 2,3,4,5-Tetrahydrodipicolinate => LL-2,6-Diaminoheptanedioate. LL-2,6-Diaminoheptanedioate + 2-Oxoglutarate <=> 2,3,4,5-Tetrahydrodipicolinate + L-Glutamate + H2O (R07613, EC 2.6.1.83). Catalysed by LL-diaminopimelate aminotransferase: CTRC55_02040.
(6) LL-2,6-Diaminoheptanedioate <=> meso-2,6-Diaminoheptanedioate (R02735, EC 5.1.1.7). Catalysed by diaminopimelate epimerase: dapF (CTRC55_02250).
(7) meso-2,6-Diaminoheptanedioate => L-Lysine. Reaction R00451.

## Further reactions
- Indoleglycerol phosphate => L-Tryptophan. L-Serine + Indoleglycerol phosphate <=> L-Tryptophan + D-Glyceraldehyde 3-phosphate + H2O (R02722, EC 4.2.1.20). Catalysed by tryptophan synthase alpha chain: CTRC55_00890; tryptophan synthase beta chain: CTRC55_00885.
- D-Fructose 6-phosphate <=> D-Fructose 1,6-bisphosphate. ATP + D-Fructose 6-phosphate <=> ADP + D-Fructose 1,6-bisphosphate (R00756, EC 2.7.1.11). Catalysed by 6-phosphofructokinase 1: CTRC55_01060.
- D-Fructose 1,6-bisphosphate <=> D-Glyceraldehyde 3-phosphate. D-Fructose 1,6-bisphosphate <=> Glycerone phosphate + D-Glyceraldehyde 3-phosphate (R01068, EC 4.1.2.13). Catalysed by fructose-bisphosphate aldolase, class I: CTRC55_01110.
- Phenylpyruvate => L-Phenylalanine. L-Phenylalanine + 2-Oxoglutarate <=> Phenylpyruvate + L-Glutamate (R00694, EC 2.6.1.1). Catalysed by aspartate aminotransferase: CTRC55_03360.
- 3-(4-Hydroxyphenyl)pyruvate => L-Tyrosine. L-Tyrosine + 2-Oxoglutarate <=> 3-(4-Hydroxyphenyl)pyruvate + L-Glutamate (R00734, EC 2.6.1.1). Catalysed by aspartate aminotransferase: CTRC55_03360.
- L-Aspartate <=> Oxaloacetate. L-Aspartate + 2-Oxoglutarate <=> Oxaloacetate + L-Glutamate (R00355, EC 2.6.1.1). Catalysed by aspartate aminotransferase: CTRC55_03360.
- Glycine <=> L-Serine. 5,10-Methylenetetrahydrofolate + Glycine + H2O <=> Tetrahydrofolate + L-Serine (R00945, EC 2.1.2.1). Catalysed by glycine hydroxymethyltransferase: CTRC55_02260.

## Modules complete in this genome
- Shikimate pathway, phosphoenolpyruvate + erythrose-4P => chorismate (M00022)
- Glycolysis, core module involving three-carbon compounds (M00002)
- Pentose phosphate pathway, non-oxidative phase, fructose-6P => ribose-5P (M00007)
